Peptostreptococcaceae_MAG_01__testmultiplegenomes_RAST_fbamodel_SEED_model (TheMEMOLab/SalmonMicrobialGenomeAtlas_SMGA): Fructose and mannose metabolism
Organism: an organism or community that the file does not name
3 reactions and 5 genes.
The model file names no subsystems; reactions are grouped by the subsystem or pathway that their identifiers have in BiGG, VMH, KEGG or MetaCyc, so a group may be only a fragment of its pathway.

1. D-Fructose 1-phosphate D-glyceraldehyde-3-phosphate-lyase, EC 4.1.2.13
   D-fructose-1-phosphate ⇌ Glycerone-phosphate + D-Glyceraldehyde  (cytosol_0)
   Genes: Peptostreptococcaceae_MAG_01__testmultiplegenomes.RAST.CDS.1599 or Peptostreptococcaceae_MAG_01__testmultiplegenomes.RAST.CDS.1485 or Peptostreptococcaceae_MAG_01__testmultiplegenomes.RAST.CDS.279

2. Protein-N(pai)-phosphohistidine:sugar N(pai)-phosphotransferase, EC 2.7.1.69
   L-Sorbose + Protein N-pros-phosphohistidine ⇌ L-Sorbose 1P + Protein histidine  (cytosol_0)
   Genes: Peptostreptococcaceae_MAG_01__testmultiplegenomes.RAST.CDS.1828

3. ATP:D-fructose-1-phosphate 6-phosphotransferase, EC 2.7.1.56
   ATP + D-fructose-1-phosphate → ADP + H+ + D-fructose-1,6-bisphosphate  (cytosol_0)
   Genes: Peptostreptococcaceae_MAG_01__testmultiplegenomes.RAST.CDS.178